Transport, periplasmatic in Escherichia coli FVEC1302 (part 6 of 6)
Subsystem of AGORA2 Escherichia coli FVEC1302, a genome-scale metabolic model of Escherichia coli FVEC1302, version 2.01. It holds 1154 reactions.

reaction | equation | compartment | EC | gene rule | PMID
SCH 488128 diffusion extracellular to periplasm | SCH 488128 [extracellular space] ⇌ SCH 488128 [periplasm] | several | - | - | -
Glucuronate transport in via proton symport SCH 488128, periplasmatic | H+ [periplasm] + SCH 488128 [periplasm] → H+ [cytosol] + SCH 488128 [cytosol] | several | - | - | -
SCH 57871 Glucuronide diffusion extracellular to periplasm | SCH 57871 Glucuronide [extracellular space] ⇌ SCH 57871 Glucuronide [periplasm] | several | - | - | -
Glucuronate transport in via proton symport SCH 57871 Glucuronide, periplasmatic | H+ [periplasm] + SCH 57871 Glucuronide [periplasm] → H+ [cytosol] + SCH 57871 Glucuronide [cytosol] | several | - | - | -
beta-glucuronidase reaction product export SCH 57871, periplasmatic | SCH 57871 [cytosol] → SCH 57871 [periplasm] | several | - | - | -
SCH 57871 diffusion extracellular to periplasm | SCH 57871 [extracellular space] ⇌ SCH 57871 [periplasm] | several | - | - | -
selenite diffusion extracellular to periplasm | selenite [extracellular space] ⇌ selenite [periplasm] | several | - | - | -
selenate diffusion extracellular to periplasm | selenate [extracellular space] ⇌ selenate [periplasm] | several | - | - | -
D-serine diffusion extracellular to periplasm | D-serine [extracellular space] ⇌ D-serine [periplasm] | several | - | - | -
d_Serine transport via proton symport, periplasmatic | H+ [periplasm] + D-serine [periplasm] ⇌ H+ [cytosol] + D-serine [cytosol] | several | - | - | -
L-serine diffusion extracellular to periplasm | L-serine [extracellular space] ⇌ L-serine [periplasm] | several | - | - | -
Major Facilitator (Mfs) Tcdb:2.A.18.8.1, periplasmatic | H+ [periplasm] + L-serine [periplasm] → H+ [cytosol] + L-serine [cytosol] | several | - | - | -
Major Facilitator (Mfs) Tcdb:2.A.1.44.1, periplasmatic | L-serine [periplasm] ⇌ L-serine [cytosol] | several | - | - | -
Nw 1689 Acyl Glucuronide diffusion extracellular to periplasm | Nw 1689 Acyl Glucuronide [extracellular space] ⇌ Nw 1689 Acyl Glucuronide [periplasm] | several | - | - | -
Glucuronate transport in via proton symport Nw 1689 Acyl Glucuronide, periplasmatic | H+ [periplasm] + Nw 1689 Acyl Glucuronide [periplasm] → H+ [cytosol] + Nw 1689 Acyl Glucuronide [cytosol] | several | - | - | -
beta-glucuronidase reaction product export Nw 1689 (N-Dealkylated Safinamide), periplasmatic | Nw 1689 (N-Dealkylated Safinamide) [cytosol] → Nw 1689 (N-Dealkylated Safinamide) [periplasm] | several | - | - | -
Nw 1689 (N-Dealkylated Safinamide) diffusion extracellular to periplasm | Nw 1689 (N-Dealkylated Safinamide) [extracellular space] ⇌ Nw 1689 (N-Dealkylated Safinamide) [periplasm] | several | - | - | -
Sulfathiazole Glucuronide diffusion extracellular to periplasm | Sulfathiazole Glucuronide [extracellular space] ⇌ Sulfathiazole Glucuronide [periplasm] | several | - | - | -
Glucuronate transport in via proton symport Sulfathiazole Glucuronide, periplasmatic | H+ [periplasm] + Sulfathiazole Glucuronide [periplasm] → H+ [cytosol] + Sulfathiazole Glucuronide [cytosol] | several | - | - | -
beta-glucuronidase reaction product export Sulfathiazole, periplasmatic | Sulfathiazole [cytosol] → Sulfathiazole [periplasm] | several | - | - | -
Sulfathiazole diffusion extracellular to periplasm | Sulfathiazole [extracellular space] ⇌ Sulfathiazole [periplasm] | several | - | - | -
Siroheme diffusion extracellular to periplasm | Siroheme [extracellular space] ⇌ Siroheme [periplasm] | several | - | - | -
Siroheme transport via ABC system, periplasmatic | ATP [cytosol] + H2O [cytosol] + Siroheme [periplasm] → ADP [cytosol] + H+ [cytosol] + phosphate [cytosol] + Siroheme [cytosol] | several | - | - | -
simvastatin-acyl-glucuronide diffusion extracellular to periplasm | simvastatin-acyl-glucuronide [extracellular space] ⇌ simvastatin-acyl-glucuronide [periplasm] | several | - | - | -
Glucuronate transport in via proton symport simvastatin-acyl-glucuronide, periplasmatic | H+ [periplasm] + simvastatin-acyl-glucuronide [periplasm] → H+ [cytosol] + simvastatin-acyl-glucuronide [cytosol] | several | - | - | -
2-Sulfamoylacetylphenol Glucuronide diffusion extracellular to periplasm | 2-Sulfamoylacetylphenol Glucuronide [extracellular space] ⇌ 2-Sulfamoylacetylphenol Glucuronide [periplasm] | several | - | - | -
Glucuronate transport in via proton symport 2-Sulfamoylacetylphenol Glucuronide, periplasmatic | H+ [periplasm] + 2-Sulfamoylacetylphenol Glucuronide [periplasm] → H+ [cytosol] + 2-Sulfamoylacetylphenol Glucuronide [cytosol] | several | - | - | -
beta-glucuronidase reaction product export 2-Sulfamoylacetylphenol, periplasmatic | 2-Sulfamoylacetylphenol [cytosol] → 2-Sulfamoylacetylphenol [periplasm] | several | - | - | -
2-Sulfamoylacetylphenol diffusion extracellular to periplasm | 2-Sulfamoylacetylphenol [extracellular space] ⇌ 2-Sulfamoylacetylphenol [periplasm] | several | - | - | -
beta-glucuronidase reaction product export simvastatin dihydroxy acid form, periplasmatic | simvastatin dihydroxy acid form [cytosol] → simvastatin dihydroxy acid form [periplasm] | several | - | - | -
simvastatin dihydroxy acid form diffusion extracellular to periplasm | simvastatin dihydroxy acid form [extracellular space] ⇌ simvastatin dihydroxy acid form [periplasm] | several | - | - | -
SN38 glucuronide diffusion extracellular to periplasm | SN38 glucuronide [extracellular space] ⇌ SN38 glucuronide [periplasm] | several | - | - | -
Glucuronate transport in via proton symport SN38 glucuronide, periplasmatic | H+ [periplasm] + SN38 glucuronide [periplasm] → H+ [cytosol] + SN38 glucuronide [cytosol] | several | - | - | -
beta-glucuronidase reaction product export SN-38 (active metabolite of irinotecan), periplasmatic | SN-38 [cytosol] → SN-38 [periplasm] | several | - | - | -
SN-38 diffusion extracellular to periplasm | SN-38 [extracellular space] ⇌ SN-38 [periplasm] | several | - | - | -
sulfate diffusion extracellular to periplasm | sulfate [extracellular space] ⇌ sulfate [periplasm] | several | - | - | -
sulfate transport in via proton symport, periplasmatic | H+ [periplasm] + sulfate [periplasm] ⇌ H+ [cytosol] + sulfate [cytosol] | several | - | - | -
sulfate transport via ABC system, periplasmatic | ATP [cytosol] + H2O [cytosol] + sulfate [periplasm] → ADP [cytosol] + H+ [cytosol] + phosphate [cytosol] + sulfate [cytosol] | several | 3.6.3.25 | - | -
Spermidine diffusion extracellular to periplasm | Spermidine [extracellular space] ⇌ Spermidine [periplasm] | several | - | - | -
spermidine transport via ABC system, periplasmatic | ATP [cytosol] + H2O [cytosol] + Spermidine [periplasm] → ADP [cytosol] + H+ [cytosol] + phosphate [cytosol] + Spermidine [cytosol] | several | 3.6.3.31 | - | -
Sulfinpyrazone Glucuronide diffusion extracellular to periplasm | Sulfinpyrazone Glucuronide [extracellular space] ⇌ Sulfinpyrazone Glucuronide [periplasm] | several | - | - | -
Glucuronate transport in via proton symport Sulfinpyrazone Glucuronide, periplasmatic | H+ [periplasm] + Sulfinpyrazone Glucuronide [periplasm] → H+ [cytosol] + Sulfinpyrazone Glucuronide [cytosol] | several | - | - | -
Sulfinpyrazone Sulfone Glucuronide diffusion extracellular to periplasm | Sulfinpyrazone Sulfone Glucuronide [extracellular space] ⇌ Sulfinpyrazone Sulfone Glucuronide [periplasm] | several | - | - | -
Glucuronate transport in via proton symport Sulfinpyrazone Sulfone Glucuronide, periplasmatic | H+ [periplasm] + Sulfinpyrazone Sulfone Glucuronide [periplasm] → H+ [cytosol] + Sulfinpyrazone Sulfone Glucuronide [cytosol] | several | - | - | -
beta-glucuronidase reaction product export Sulfinpyrazone Sulfone, periplasmatic | Sulfinpyrazone Sulfone [cytosol] → Sulfinpyrazone Sulfone [periplasm] | several | - | - | -
Sulfinpyrazone Sulfone diffusion extracellular to periplasm | Sulfinpyrazone Sulfone [extracellular space] ⇌ Sulfinpyrazone Sulfone [periplasm] | several | - | - | -
beta-glucuronidase reaction product export Sulfinpyrazone, periplasmatic | Sulfinpyrazone [cytosol] → Sulfinpyrazone [periplasm] | several | - | - | -
Sulfinpyrazone diffusion extracellular to periplasm | Sulfinpyrazone [extracellular space] ⇌ Sulfinpyrazone [periplasm] | several | - | - | -
Sitagliptin M3 (Ether Glucuronide Conjugate Of A Hydroxylated Derivative) diffusion extracellular to periplasm | Sitagliptin M3 (Ether Glucuronide Conjugate Of A Hydroxylated Derivative) [extracellular space] ⇌ Sitagliptin M3 (Ether Glucuronide Conjugate Of A Hydroxylated Derivative) [periplasm] | several | - | - | -
Glucuronate transport in via proton symport Sitagliptin M3 (Ether Glucuronide Conjugate Of A Hydroxylated Derivative), periplasm... <Preview truncated at 128 characters> | H+ [periplasm] + Sitagliptin M3 (Ether Glucuronide Conjugate Of A Hydroxylated Derivative) [periplasm] → H+ [cytosol] + Sitagliptin M3 (Ether Glucuronide Conjugate Of A Hydroxylated Derivative) [cytosol] | several | - | - | -
Sitagliptin M4 (N-Carbomyl Glucuronide Conjugate) diffusion extracellular to periplasm | Sitagliptin M4 (N-Carbomyl Glucuronide Conjugate) [extracellular space] ⇌ Sitagliptin M4 (N-Carbomyl Glucuronide Conjugate) [periplasm] | several | - | - | -
Glucuronate transport in via proton symport Sitagliptin M4 (N-Carbomyl Glucuronide Conjugate), periplasmatic | H+ [periplasm] + Sitagliptin M4 (N-Carbomyl Glucuronide Conjugate) [periplasm] → H+ [cytosol] + Sitagliptin M4 (N-Carbomyl Glucuronide Conjugate) [cytosol] | several | - | - | -
beta-glucuronidase reaction product export Sitagliptin, periplasmatic | Sitagliptin [cytosol] → Sitagliptin [periplasm] | several | - | - | -
Sitagliptin diffusion extracellular to periplasm | Sitagliptin [extracellular space] ⇌ Sitagliptin [periplasm] | several | - | - | -
Sucrose diffusion extracellular to periplasm | Sucrose [extracellular space] ⇌ Sucrose [periplasm] | several | - | - | -
sucrose transport via PEP:Pyr PTS, periplasmatic | Phosphoenolpyruvate [cytosol] + Sucrose [periplasm] → Pyruvate [cytosol] + Sucrose 6-phosphate [cytosol] | several | - | - | -
sulfoacetate diffusion extracellular to periplasm | sulfoacetate [extracellular space] ⇌ sulfoacetate [periplasm] | several | - | - | -
sulfoacetate transport via ABC system, periplasmatic | ATP [cytosol] + H2O [cytosol] + sulfoacetate [periplasm] → ADP [cytosol] + H+ [cytosol] + phosphate [cytosol] + sulfoacetate [cytosol] | several | - | - | -
S-4-Hydroxywarfarin Glucuronate diffusion extracellular to periplasm | S-4-Hydroxywarfarin Glucuronate [extracellular space] ⇌ S-4-Hydroxywarfarin Glucuronate [periplasm] | several | - | - | -
Glucuronate transport in via proton symport S-4-Hydroxywarfarin Glucuronate, periplasmatic | S-4-Hydroxywarfarin Glucuronate [periplasm] + H+ [periplasm] → S-4-Hydroxywarfarin Glucuronate [cytosol] + H+ [cytosol] | several | - | - | -
beta-glucuronidase reaction product export S-4-Hydroxywarfarin, periplasmatic | S-4-Hydroxywarfarin [cytosol] → S-4-Hydroxywarfarin [periplasm] | several | - | - | -
S-4-Hydroxywarfarin diffusion extracellular to periplasm | S-4-Hydroxywarfarin [extracellular space] ⇌ S-4-Hydroxywarfarin [periplasm] | several | - | - | -
S-6-Hydroxywarfarin Glucuronate diffusion extracellular to periplasm | S-6-Hydroxywarfarin Glucuronate [extracellular space] ⇌ S-6-Hydroxywarfarin Glucuronate [periplasm] | several | - | - | -
Glucuronate transport in via proton symport S-6-Hydroxywarfarin Glucuronate, periplasmatic | S-6-Hydroxywarfarin Glucuronate [periplasm] + H+ [periplasm] → S-6-Hydroxywarfarin Glucuronate [cytosol] + H+ [cytosol] | several | - | - | -
beta-glucuronidase reaction product export S-6-Hydroxywarfarin, periplasmatic | S-6-Hydroxywarfarin [cytosol] → S-6-Hydroxywarfarin [periplasm] | several | - | - | -
S-6-Hydroxywarfarin diffusion extracellular to periplasm | S-6-Hydroxywarfarin [extracellular space] ⇌ S-6-Hydroxywarfarin [periplasm] | several | - | - | -
D-Tagaturonate diffusion extracellular to periplasm | D-Tagaturonate [extracellular space] ⇌ D-Tagaturonate [periplasm] | several | - | - | -
D-Tagaturonate transport via ABC system, periplasmatic | ATP [cytosol] + H2O [cytosol] + D-Tagaturonate [periplasm] → ADP [cytosol] + H+ [cytosol] + phosphate [cytosol] + D-Tagaturonate [cytosol] | several | - | - | -
N-(2-Methyl-3-Chlorophenyl)-Anthranilic Acid diffusion extracellular to periplasm | N-(2-Methyl-3-Chlorophenyl)-Anthranilic Acid [extracellular space] ⇌ N-(2-Methyl-3-Chlorophenyl)-Anthranilic Acid [periplasm] | several | - | - | -
Glucuronate transport in via proton symport N-(2-Methyl-3-Chlorophenyl)-Anthranilic Acid, periplasmatic | H+ [periplasm] + N-(2-Methyl-3-Chlorophenyl)-Anthranilic Acid [periplasm] → H+ [cytosol] + N-(2-Methyl-3-Chlorophenyl)-Anthranilic Acid [cytosol] | several | - | - | -
Taurine diffusion extracellular to periplasm | Taurine [extracellular space] ⇌ Taurine [periplasm] | several | - | - | -
taurine transport via ABC system, periplasmatic | ATP [cytosol] + H2O [cytosol] + Taurine [periplasm] → ADP [cytosol] + H+ [cytosol] + phosphate [cytosol] + Taurine [cytosol] | several | 3.6.3.36 | - | -
Taurocholate diffusion extracellular to periplasm | taurocholate [extracellular space] ⇌ taurocholate [periplasm] | several | - | - | -
taurochenodeoxycholate diffusion extracellular to periplasm | taurochenodeoxycholate [extracellular space] ⇌ taurochenodeoxycholate [periplasm] | several | - | - | -
Taurodeoxycholic acid diffusion extracellular to periplasm | Taurodeoxycholic acid [extracellular space] ⇌ Taurodeoxycholic acid [periplasm] | several | - | - | -
Troglitazone Glucuronide diffusion extracellular to periplasm | Troglitazone Glucuronide [extracellular space] ⇌ Troglitazone Glucuronide [periplasm] | several | - | - | -
Glucuronate transport in via proton symport Troglitazone Glucuronide, periplasmatic | H+ [periplasm] + Troglitazone Glucuronide [periplasm] → H+ [cytosol] + Troglitazone Glucuronide [cytosol] | several | - | - | -
beta-glucuronidase reaction product export Troglitazone, periplasmatic | Troglitazone [cytosol] → Troglitazone [periplasm] | several | - | - | -
Troglitazone diffusion extracellular to periplasm | Troglitazone [extracellular space] ⇌ Troglitazone [periplasm] | several | - | - | -
Tetrahydrofolate secretion, periplasmatic | 5,6,7,8-Tetrahydrofolate [cytosol] → 5,6,7,8-Tetrahydrofolate [periplasm] | several | - | - | -
5,6,7,8-Tetrahydrofolate diffusion extracellular to periplasm | 5,6,7,8-Tetrahydrofolate [extracellular space] ⇌ 5,6,7,8-Tetrahydrofolate [periplasm] | several | - | - | -
Thiamin diffusion extracellular to periplasm | Thiamin [extracellular space] ⇌ Thiamin [periplasm] | several | - | - | -
thiamine transport via ABC system, periplasmatic | ATP [cytosol] + H2O [cytosol] + Thiamin [periplasm] → ADP [cytosol] + H+ [cytosol] + phosphate [cytosol] + Thiamin [cytosol] | several | - | - | -
Thiamine export via diffusion, periplasmatic | Thiamin [cytosol] → Thiamin [periplasm] | several | - | - | -
L-threonine diffusion extracellular to periplasm | L-threonine [extracellular space] ⇌ L-threonine [periplasm] | several | - | - | -
L-threonine reversible transport via proton symport, periplasmatic | H+ [periplasm] + L-threonine [periplasm] ⇌ H+ [cytosol] + L-threonine [cytosol] | several | - | - | -
beta-glucuronidase reaction product export thiomethyl-sulphoxide-conjugate-acetaminophen, periplasmatic | thiomethyl-sulphoxide-conjugate-acetaminophen [cytosol] → thiomethyl-sulphoxide-conjugate-acetaminophen [periplasm] | several | - | - | -
thiomethyl-sulphoxide-conjugate-acetaminophen diffusion extracellular to periplasm | thiomethyl-sulphoxide-conjugate-acetaminophen [extracellular space] ⇌ thiomethyl-sulphoxide-conjugate-acetaminophen [periplasm] | several | - | - | -
Thymidine diffusion extracellular to periplasm | Thymidine [extracellular space] ⇌ Thymidine [periplasm] | several | - | - | -
Thymidine Transport in via Proton Symport Reversible, periplasmatic | H+ [periplasm] + Thymidine [periplasm] ⇌ H+ [cytosol] + Thymidine [cytosol] | several | - | - | -
Thymidine Transport in via Sodium Symport, periplasmatic | Sodium [periplasm] + Thymidine [periplasm] → Sodium [cytosol] + Thymidine [cytosol] | several | - | - | -
beta-glucuronidase reaction product export Tolfenamic Acid 1A, periplasmatic | Tolfenamic Acid 1A [cytosol] → Tolfenamic Acid 1A [periplasm] | several | - | - | -
Tolfenamic Acid 1A diffusion extracellular to periplasm | Tolfenamic Acid 1A [extracellular space] ⇌ Tolfenamic Acid 1A [periplasm] | several | - | - | -
beta-glucuronidase reaction product export Tolfenamic Acid 1B, periplasmatic | Tolfenamic Acid 1B [cytosol] → Tolfenamic Acid 1B [periplasm] | several | - | - | -
Tolfenamic Acid 1B diffusion extracellular to periplasm | Tolfenamic Acid 1B [extracellular space] ⇌ Tolfenamic Acid 1B [periplasm] | several | - | - | -
beta-glucuronidase reaction product export Tolfenamic Acid 1X, periplasmatic | Tolfenamic Acid 1X [cytosol] → Tolfenamic Acid 1X [periplasm] | several | - | - | -
Tolfenamic Acid 1X diffusion extracellular to periplasm | Tolfenamic Acid 1X [extracellular space] ⇌ Tolfenamic Acid 1X [periplasm] | several | - | - | -
beta-glucuronidase reaction product export Tolfenamic Acid 2A, periplasmatic | Tolfenamic Acid 2A [cytosol] → Tolfenamic Acid 2A [periplasm] | several | - | - | -
Tolfenamic Acid 2A diffusion extracellular to periplasm | Tolfenamic Acid 2A [extracellular space] ⇌ Tolfenamic Acid 2A [periplasm] | several | - | - | -
beta-glucuronidase reaction product export Tolfenamic Acid 2, periplasmatic | Tolfenamic Acid 2 [cytosol] → Tolfenamic Acid 2 [periplasm] | several | - | - | -
Tolfenamic Acid 2 diffusion extracellular to periplasm | Tolfenamic Acid 2 [extracellular space] ⇌ Tolfenamic Acid 2 [periplasm] | several | - | - | -
beta-glucuronidase reaction product export Tolfenamic Acid 3, periplasmatic | Tolfenamic Acid 3 [cytosol] → Tolfenamic Acid 3 [periplasm] | several | - | - | -
Tolfenamic Acid 3 diffusion extracellular to periplasm | Tolfenamic Acid 3 [extracellular space] ⇌ Tolfenamic Acid 3 [periplasm] | several | - | - | -
beta-glucuronidase reaction product export Tolfenamic Acid 4, periplasmatic | Tolfenamic Acid 4 [cytosol] → Tolfenamic Acid 4 [periplasm] | several | - | - | -
Tolfenamic Acid 4 diffusion extracellular to periplasm | Tolfenamic Acid 4 [extracellular space] ⇌ Tolfenamic Acid 4 [periplasm] | several | - | - | -
N-(2-Hydroxymethyl-3-Chlorophenyl)-Anthranilic Acid  diffusion extracellular to periplasm | N-(2-Hydroxymethyl-3-Chlorophenyl)-Anthranilic Acid [extracellular space] ⇌ N-(2-Hydroxymethyl-3-Chlorophenyl)-Anthranilic Acid [periplasm] | several | - | - | -
Glucuronate transport in via proton symport N-(2-Hydroxymethyl-3-Chlorophenyl)-Anthranilic Acid, periplasmatic | H+ [periplasm] + N-(2-Hydroxymethyl-3-Chlorophenyl)-Anthranilic Acid [periplasm] → H+ [cytosol] + N-(2-Hydroxymethyl-3-Chlorophenyl)-Anthranilic Acid [cytosol] | several | - | - | -
N-(2-Hydroxymethyl-3-Chloro-4-Hydroxyphenyl)-Anthranilic Acid  diffusion extracellular to periplasm | N-(2-Hydroxymethyl-3-Chloro-4-Hydroxyphenyl)-Anthranilic Acid [extracellular space] ⇌ N-(2-Hydroxymethyl-3-Chloro-4-Hydroxyphenyl)-Anthranilic Acid [periplasm] | several | - | - | -
Glucuronate transport in via proton symport N-(2-Hydroxymethyl-3-Chloro-4-Hydroxyphenyl)-Anthranilic Acid, periplasmatic | H+ [periplasm] + N-(2-Hydroxymethyl-3-Chloro-4-Hydroxyphenyl)-Anthranilic Acid [periplasm] → H+ [cytosol] + N-(2-Hydroxymethyl-3-Chloro-4-Hydroxyphenyl)-Anthranilic Acid [cytosol] | several | - | - | -
N-(2-Formyl-3-Chlorophenyl) Anthranilic Acid  diffusion extracellular to periplasm | N-(2-Formyl-3-Chlorophenyl) Anthranilic Acid [extracellular space] ⇌ N-(2-Formyl-3-Chlorophenyl) Anthranilic Acid [periplasm] | several | - | - | -
Glucuronate transport in via proton symport N-(2-Formyl-3-Chlorophenyl) Anthranilic Acid, periplasmatic | H+ [periplasm] + N-(2-Formyl-3-Chlorophenyl) Anthranilic Acid [periplasm] → H+ [cytosol] + N-(2-Formyl-3-Chlorophenyl) Anthranilic Acid [cytosol] | several | - | - | -
Tolfenamic Acid M4A diffusion extracellular to periplasm | Tolfenamic Acid M4A [extracellular space] ⇌ Tolfenamic Acid M4A [periplasm] | several | - | - | -
Glucuronate transport in via proton symport Tolfenamic Acid M4A, periplasmatic | H+ [periplasm] + Tolfenamic Acid M4A [periplasm] → H+ [cytosol] + Tolfenamic Acid M4A [cytosol] | several | - | - | -
N-(2-Methyl-3- Chloro-4-Hydroxyphenyl)-Anthranilic Acid  diffusion extracellular to periplasm | N-(2-Methyl-3- Chloro-4-Hydroxyphenyl)-Anthranilic Acid [extracellular space] ⇌ N-(2-Methyl-3- Chloro-4-Hydroxyphenyl)-Anthranilic Acid [periplasm] | several | - | - | -
Glucuronate transport in via proton symport N-(2-Methyl-3- Chloro-4-Hydroxyphenyl)-Anthranilic Acid, periplasmatic | H+ [periplasm] + N-(2-Methyl-3- Chloro-4-Hydroxyphenyl)-Anthranilic Acid [periplasm] → H+ [cytosol] + N-(2-Methyl-3- Chloro-4-Hydroxyphenyl)-Anthranilic Acid [cytosol] | several | - | - | -
Tolfenamic Acid M5A diffusion extracellular to periplasm | Tolfenamic Acid M5A [extracellular space] ⇌ Tolfenamic Acid M5A [periplasm] | several | - | - | -
Glucuronate transport in via proton symport Tolfenamic Acid M5A, periplasmatic | H+ [periplasm] + Tolfenamic Acid M5A [periplasm] → H+ [cytosol] + Tolfenamic Acid M5A [cytosol] | several | - | - | -
Tolfenamic Acid M5B diffusion extracellular to periplasm | Tolfenamic Acid M5B [extracellular space] ⇌ Tolfenamic Acid M5B [periplasm] | several | - | - | -
Glucuronate transport in via proton symport Tolfenamic Acid M5B, periplasmatic | H+ [periplasm] + Tolfenamic Acid M5B [periplasm] → H+ [cytosol] + Tolfenamic Acid M5B [cytosol] | several | - | - | -
N-(2-Methyl-3-Chloro-5-Hydroxyphenyl)-Anthranilic Acid  diffusion extracellular to periplasm | N-(2-Methyl-3-Chloro-5-Hydroxyphenyl)-Anthranilic Acid [extracellular space] ⇌ N-(2-Methyl-3-Chloro-5-Hydroxyphenyl)-Anthranilic Acid [periplasm] | several | - | - | -
Glucuronate transport in via proton symport N-(2-Methyl-3-Chloro-5-Hydroxyphenyl)-Anthranilic Acid, periplasmatic | H+ [periplasm] + N-(2-Methyl-3-Chloro-5-Hydroxyphenyl)-Anthranilic Acid [periplasm] → H+ [cytosol] + N-(2-Methyl-3-Chloro-5-Hydroxyphenyl)-Anthranilic Acid [cytosol] | several | - | - | -
beta-glucuronidase reaction product export N-(2-Methyl-3-Chloro-5-Hydroxyphenyl)-Anthranilic Acid, periplasmatic | N-(2-Methyl-3-Chloro-5-Hydroxyphenyl)-Anthranilic Acid [cytosol] → N-(2-Methyl-3-Chloro-5-Hydroxyphenyl)-Anthranilic Acid [periplasm] | several | - | - | -
N-(2-Carboxy-3-Chlorophenyl)-Anthranilic Acid  diffusion extracellular to periplasm | N-(2-Carboxy-3-Chlorophenyl)-Anthranilic Acid [extracellular space] ⇌ N-(2-Carboxy-3-Chlorophenyl)-Anthranilic Acid [periplasm] | several | - | - | -
Glucuronate transport in via proton symport N-(2-Carboxy-3-Chlorophenyl)-Anthranilic Acid, periplasmatic | H+ [periplasm] + N-(2-Carboxy-3-Chlorophenyl)-Anthranilic Acid [periplasm] → H+ [cytosol] + N-(2-Carboxy-3-Chlorophenyl)-Anthranilic Acid [cytosol] | several | - | - | -
N-(2-Methyl-3-Chloro-4-Metoxyphenyl)-Anthranilic Acid  diffusion extracellular to periplasm | N-(2-Methyl-3-Chloro-4-Metoxyphenyl)-Anthranilic Acid [extracellular space] ⇌ N-(2-Methyl-3-Chloro-4-Metoxyphenyl)-Anthranilic Acid [periplasm] | several | - | - | -
Glucuronate transport in via proton symport N-(2-Methyl-3-Chloro-4-Metoxyphenyl)-Anthranilic Acid, periplasmatic | H+ [periplasm] + N-(2-Methyl-3-Chloro-4-Metoxyphenyl)-Anthranilic Acid [periplasm] → H+ [cytosol] + N-(2-Methyl-3-Chloro-4-Metoxyphenyl)-Anthranilic Acid [cytosol] | several | - | - | -
beta-glucuronidase reaction product export Tolfenamic Acid, periplasmatic | Tolfenamic Acid [cytosol] → Tolfenamic Acid [periplasm] | several | - | - | -
Tolfenamic Acid diffusion extracellular to periplasm | Tolfenamic Acid [extracellular space] ⇌ Tolfenamic Acid [periplasm] | several | - | - | -
Telmisartan Glucuronide diffusion extracellular to periplasm | Telmisartan Glucuronide [extracellular space] ⇌ Telmisartan Glucuronide [periplasm] | several | - | - | -
Glucuronate transport in via proton symport Telmisartan Glucuronide, periplasmatic | H+ [periplasm] + Telmisartan Glucuronide [periplasm] → H+ [cytosol] + Telmisartan Glucuronide [cytosol] | several | - | - | -
beta-glucuronidase reaction product export Telmisartan, periplasmatic | Telmisartan [cytosol] → Telmisartan [periplasm] | several | - | - | -
Telmisartan diffusion extracellular to periplasm | Telmisartan [extracellular space] ⇌ Telmisartan [periplasm] | several | - | - | -
beta-glucuronidase reaction product export thiomethyl-conjugate-acetaminophen, periplasmatic | thiomethyl-conjugate-acetaminophen [cytosol] → thiomethyl-conjugate-acetaminophen [periplasm] | several | - | - | -
thiomethyl-conjugate-acetaminophen diffusion extracellular to periplasm | thiomethyl-conjugate-acetaminophen [extracellular space] ⇌ thiomethyl-conjugate-acetaminophen [periplasm] | several | - | - | -
Trimethylamine N-oxide diffusion extracellular to periplasm | Trimethylamine N-oxide [extracellular space] ⇌ Trimethylamine N-oxide [periplasm] | several | - | - | -
trimethylamine diffusion extracellular to periplasm | trimethylamine [extracellular space] ⇌ trimethylamine [periplasm] | several | - | - | -
Tolcapone N-Acetyl Amino Glucuronide diffusion extracellular to periplasm | Tolcapone N-Acetyl Amino Glucuronide [extracellular space] ⇌ Tolcapone N-Acetyl Amino Glucuronide [periplasm] | several | - | - | -
Glucuronate transport in via proton symport Tolcapone N-Acetyl Amino Glucuronide, periplasmatic | H+ [periplasm] + Tolcapone N-Acetyl Amino Glucuronide [periplasm] → H+ [cytosol] + Tolcapone N-Acetyl Amino Glucuronide [cytosol] | several | - | - | -
beta-glucuronidase reaction product export Tolcapone N-Acetyl Amino Metabolite, periplasmatic | Tolcapone N-Acetyl Amino Metabolite [cytosol] → Tolcapone N-Acetyl Amino Metabolite [periplasm] | several | - | - | -
Tolcapone N-Acetyl Amino Metabolite diffusion extracellular to periplasm | Tolcapone N-Acetyl Amino Metabolite [extracellular space] ⇌ Tolcapone N-Acetyl Amino Metabolite [periplasm] | several | - | - | -
Tolcapone Amine Glucuronide diffusion extracellular to periplasm | Tolcapone Amine Glucuronide [extracellular space] ⇌ Tolcapone Amine Glucuronide [periplasm] | several | - | - | -
Glucuronate transport in via proton symport Tolcapone Amine Glucuronide, periplasmatic | H+ [periplasm] + Tolcapone Amine Glucuronide [periplasm] → H+ [cytosol] + Tolcapone Amine Glucuronide [cytosol] | several | - | - | -
beta-glucuronidase reaction product export Tolcapone Amine Derivative, periplasmatic | Tolcapone Amine Derivative [cytosol] → Tolcapone Amine Derivative [periplasm] | several | - | - | -
Tolcapone Amine Derivative diffusion extracellular to periplasm | Tolcapone Amine Derivative [extracellular space] ⇌ Tolcapone Amine Derivative [periplasm] | several | - | - | -
Tolcapone 3-Beta-D-Glucuronide diffusion extracellular to periplasm | Tolcapone 3-Beta-D-Glucuronide [extracellular space] ⇌ Tolcapone 3-Beta-D-Glucuronide [periplasm] | several | - | - | -
Glucuronate transport in via proton symport Tolcapone 3-Beta-D-Glucuronide, periplasmatic | H+ [periplasm] + Tolcapone 3-Beta-D-Glucuronide [periplasm] → H+ [cytosol] + Tolcapone 3-Beta-D-Glucuronide [cytosol] | several | - | - | -
beta-glucuronidase reaction product export Tolcapone?Ñ?è, periplasmatic | Tolcapone [cytosol] → Tolcapone [periplasm] | several | - | - | -
Tolcapone?Ñ?è diffusion extracellular to periplasm | Tolcapone [extracellular space] ⇌ Tolcapone [periplasm] | several | - | - | -
beta-glucuronidase reaction product export Tempol Hydroxylamine, periplasmatic | Tempol Hydroxylamine [cytosol] → Tempol Hydroxylamine [periplasm] | several | - | - | -
Tempol Hydroxylamine diffusion extracellular to periplasm | Tempol Hydroxylamine [extracellular space] ⇌ Tempol Hydroxylamine [periplasm] | several | - | - | -
Tempol 1-O-Glucuronide And 4-O-Glucoside diffusion extracellular to periplasm | Tempol 1-O-Glucuronide And 4-O-Glucoside [extracellular space] ⇌ Tempol 1-O-Glucuronide And 4-O-Glucoside [periplasm] | several | - | - | -
Glucuronate transport in via proton symport Tempol 1-O-Glucuronide And 4-O-Glucoside, periplasmatic | H+ [periplasm] + Tempol 1-O-Glucuronide And 4-O-Glucoside [periplasm] → H+ [cytosol] + Tempol 1-O-Glucuronide And 4-O-Glucoside [cytosol] | several | - | - | -
Tempol 4-O-Glucuronide diffusion extracellular to periplasm | Tempol 4-O-Glucuronide [extracellular space] ⇌ Tempol 4-O-Glucuronide [periplasm] | several | - | - | -
Glucuronate transport in via proton symport Tempol 4-O-Glucuronide, periplasmatic | H+ [periplasm] + Tempol 4-O-Glucuronide [periplasm] → H+ [cytosol] + Tempol 4-O-Glucuronide [cytosol] | several | - | - | -
beta-glucuronidase reaction product export Tempol 4-O-Glucoside, periplasmatic | Tempol 4-O-Glucoside [cytosol] → Tempol 4-O-Glucoside [periplasm] | several | - | - | -
Tempol 4-O-Glucoside diffusion extracellular to periplasm | Tempol 4-O-Glucoside [extracellular space] ⇌ Tempol 4-O-Glucoside [periplasm] | several | - | - | -
Trehalose diffusion extracellular to periplasm | Trehalose [extracellular space] ⇌ Trehalose [periplasm] | several | - | - | -
trehalose transport via PEP:Pyr PTS, periplasmatic | Phosphoenolpyruvate [cytosol] + Trehalose [periplasm] → Pyruvate [cytosol] + alpha,alpha-Trehalose 6-phosphate [cytosol] | several | 2.7.1.69 | - | -
L-tryptophan diffusion extracellular to periplasm | L-tryptophan [extracellular space] ⇌ L-tryptophan [periplasm] | several | - | - | -
L-tryptophan reversible transport via proton symport, periplasmatic | H+ [periplasm] + L-tryptophan [periplasm] ⇌ H+ [cytosol] + L-tryptophan [cytosol] | several | - | - | -
thiomethyl-sulphoxide-acetaminophen-glucuronide diffusion extracellular to periplasm | thiomethyl-sulphoxide-acetaminophen-glucuronide [extracellular space] ⇌ thiomethyl-sulphoxide-acetaminophen-glucuronide [periplasm] | several | - | - | -
Glucuronate transport in via proton symport thiomethyl-sulphoxide-acetaminophen-glucuronide, periplasmatic | H+ [periplasm] + thiomethyl-sulphoxide-acetaminophen-glucuronide [periplasm] → H+ [cytosol] + thiomethyl-sulphoxide-acetaminophen-glucuronide [cytosol] | several | - | - | -
thiosulfate(2-) diffusion extracellular to periplasm | thiosulfate(2-) [extracellular space] ⇌ thiosulfate(2-) [periplasm] | several | - | - | -
thiosulfate transport via ABC system, periplasmatic | ATP [cytosol] + H2O [cytosol] + thiosulfate(2-) [periplasm] → ADP [cytosol] + H+ [cytosol] + phosphate [cytosol] + thiosulfate(2-) [cytosol] | several | 3.6.3.25 | - | -
tetradecanoate (n-C14:0) diffusion extracellular to periplasm | tetradecanoate (n-C14:0) [extracellular space] ⇌ tetradecanoate (n-C14:0) [periplasm] | several | - | - | -
Tetradecanoate transport via proton symport, periplasmatic | H+ [periplasm] + tetradecanoate (n-C14:0) [periplasm] → H+ [cytosol] + tetradecanoate (n-C14:0) [cytosol] | several | - | - | -
L-tyrosine diffusion extracellular to periplasm | L-tyrosine [extracellular space] ⇌ L-tyrosine [periplasm] | several | - | - | -
L-tyrosine reversible transport via proton symport, periplasmatic | H+ [periplasm] + L-tyrosine [periplasm] ⇌ H+ [cytosol] + L-tyrosine [cytosol] | several | - | - | -
uracil diffusion extracellular to periplasm | uracil [extracellular space] ⇌ uracil [periplasm] | several | - | - | -
uracil transport in via proton symport, periplasmatic | H+ [periplasm] + uracil [periplasm] → H+ [cytosol] + uracil [cytosol] | several | - | - | -
Uridine diffusion extracellular to periplasm | Uridine [extracellular space] ⇌ Uridine [periplasm] | several | - | - | -
Uridine Transport in via Proton Symport Reversible, periplasmatic | H+ [periplasm] + Uridine [periplasm] ⇌ H+ [cytosol] + Uridine [cytosol] | several | - | - | -
Uridine Transport in via Sodium Symport, periplasmatic | Sodium [periplasm] + Uridine [periplasm] → Sodium [cytosol] + Uridine [cytosol] | several | - | - | -
L-valine diffusion extracellular to periplasm | L-valine [extracellular space] ⇌ L-valine [periplasm] | several | - | - | -
L-valine transport via ABC system, periplasmatic | ATP [cytosol] + H2O [cytosol] + L-valine [periplasm] → ADP [cytosol] + H+ [cytosol] + phosphate [cytosol] + L-valine [cytosol] | several | - | - | -
L-valine reversible transport via proton symport, periplasmatic | H+ [periplasm] + L-valine [periplasm] ⇌ H+ [cytosol] + L-valine [cytosol] | several | - | - | -
Xanthine diffusion extracellular to periplasm | Xanthine [extracellular space] ⇌ Xanthine [periplasm] | several | - | - | -
xanthine transport in via proton symport, periplasmatic | H+ [periplasm] + Xanthine [periplasm] → H+ [cytosol] + Xanthine [cytosol] | several | - | - | -
aldehydo-D-xylose diffusion extracellular to periplasm | aldehydo-D-xylose [extracellular space] ⇌ aldehydo-D-xylose [periplasm] | several | - | - | -
D-xylose transport via ABC system, periplasmatic | ATP [cytosol] + H2O [cytosol] + aldehydo-D-xylose [periplasm] → ADP [cytosol] + H+ [cytosol] + phosphate [cytosol] + aldehydo-D-xylose [cytosol] | several | - | - | -
D-Xylose Reversible Transport, periplasmatic | aldehydo-D-xylose [periplasm] ⇌ aldehydo-D-xylose [cytosol] | several | - | - | -
Zinc diffusion extracellular to periplasm | Zinc [extracellular space] ⇌ Zinc [periplasm] | several | - | - | -
zinc transport via ABC system, periplasmatic | ATP [cytosol] + H2O [cytosol] + Zinc [periplasm] → ADP [cytosol] + H+ [cytosol] + phosphate [cytosol] + Zinc [cytosol] | several | 3.6.3.5 | - | -